# Cardiolipin Biosynthesis CL(16:1(9Z)/20:4(5Z,8Z,11Z,14Z)/20:4(5Z,8Z,11Z,14Z)/16:0) (SMP0077984, PW079000)

Organism: Bos taurus
Category: Metabolic

## Description
Cardiolipin (CL) is an important component of the inner mitochondrial membrane where it constitutes about 20% of the total lipid composition. It is essential for the optimal function of numerous enzymes that are involved in mitochondrial energy metabolism. (Wikipedia) Cardiolipin biosynthesis occurs mainly in the mitochondria, but there also exists an alternative synthesis route for CDP-diacylglycerol that takes place in the endoplasmic reticulum. This second route may supplement this pathway. All membrane-localized enzymes are coloured dark green in the image. First, dihydroxyacetone phosphate (or glycerone phosphate) from glycolysis is used by the cytosolic enzyme glycerol-3-phosphate dehydrogenase [NAD(+)] to synthesize sn-glycerol 3-phosphate. Second, the mitochondrial outer membrane enzyme glycerol-3-phosphate acyltransferase esterifies an acyl-group to the sn-1 position of sn-glycerol 3-phosphate to form 1-acyl-sn-glycerol 3-phosphate (lysophosphatidic acid or LPA). Third, the enzyme 1-acyl-sn-glycerol-3-phosphate acyltransferase converts LPA into phosphatidic acid (PA or 1,2-diacyl-sn-glycerol 3-phosphate) by esterifying an acyl-group to the sn-2 position of the glycerol backbone. PA is then transferred to the inner mitochondrial membrane to continue cardiolipin synthesis. Fourth, magnesium-dependent phosphatidate cytidylyltransferase catalyzes the conversion of PA into CDP-diacylglycerol. Fifth, CDP-diacylglycerol--glycerol-3-phosphate 3-phosphatidyltransferase synthesizes phosphatidylglycerophosphate (PGP). Sixth, phosphatidylglycerophosphatase and protein-tyrosine phosphatase dephosphorylates PGP to form phosphatidylglycerol (PG). Last, cardiolipin synthase catalyzes the synthesis of cardiolipin by transferring a phosphatidyl group from a second CDP-diacylglycerol to PG. It requires a divalent metal cation cofactor.

## Steps
1. NADH + Dihydroxyacetone phosphate + Hydrogen Ion => NAD + Glycerol 3-phosphate; catalysed by Glycerol-3-phosphate dehydrogenase [NAD(+)], cytoplasmic (GPD1)
2. Palmitoleyl-CoA + Glycerol 3-phosphate => Coenzyme A + LPA(16:1(9Z)/0:0); catalysed by Dihydroxyacetone phosphate acyltransferase (GNPAT)
3. LPA(16:1(9Z)/0:0) + Arachidonyl-CoA => Coenzyme A + PA(16:1(9Z)/20:4(5Z,8Z,11Z,14Z)); catalysed by 1-acyl-sn-glycerol-3-phosphate acyltransferase delta (AGPAT4)
4. Transport: PA(16:1(9Z)/20:4(5Z,8Z,11Z,14Z)) [Mitochondrial Outer Membrane] => PA(16:1(9Z)/20:4(5Z,8Z,11Z,14Z)) [Mitochondrial Inner Membrane]
5. Cytidine triphosphate + PA(16:1(9Z)/20:4(5Z,8Z,11Z,14Z)) => Pyrophosphate + CDP-DG(16:1(9Z)/20:4(5Z,8Z,11Z,14Z)); catalysed by Phosphatidate cytidylyltransferase 2 (CDS2); EC 2.7.7.41
6. CDP-DG(16:1(9Z)/20:4(5Z,8Z,11Z,14Z)) + Glycerol 3-phosphate => Cytidine monophosphate + PGP(16:1(9Z)/20:4(5Z,8Z,11Z,14Z)); catalysed by CDP-diacylglycerol--glycerol-3-phosphate 3-phosphatidyltransferase, mitochondrial (PGS1); EC 2.7.8.5
7. Water + PGP(16:1(9Z)/20:4(5Z,8Z,11Z,14Z)) => Phosphate + PG(16:1(9Z)/20:4(5Z,8Z,11Z,14Z)); catalysed by Protein tyrosine phosphatase, mitochondrial 1 (PTPMT1)
8. PG(16:1(9Z)/20:4(5Z,8Z,11Z,14Z)) + CDP-DG(20:4(5Z,8Z,11Z,14Z)/16:0) => Cytidine monophosphate + CL(16:1(9Z)/20:4(5Z,8Z,11Z,14Z)/20:4(5Z,8Z,11Z,14Z)/16:0); catalysed by CRLS1 protein (CRLS1)

## Linked pathways
Glycolysis via Dihydroxyacetone phosphate

## Proteins
Glycerol-3-phosphate dehydrogenase [NAD(+)], cytoplasmic (GPD1, Q5EA88); Phosphatidate cytidylyltransferase 2 (CDS2, A0JNC1); Dihydroxyacetone phosphate acyltransferase (GNPAT, A4IF87); CDP-diacylglycerol--glycerol-3-phosphate 3-phosphatidyltransferase, mitochondrial (PGS1, Q2KJ28); CRLS1 protein (CRLS1, A5PJS7); Protein tyrosine phosphatase, mitochondrial 1 (PTPMT1, Q2NKZ7); 1-acyl-sn-glycerol-3-phosphate acyltransferase delta (AGPAT4, Q5E9R2)

## Metabolites
Arachidonyl-CoA; CDP-DG(16:1(9Z)/20:4(5Z,8Z,11Z,14Z)); CDP-DG(20:4(5Z,8Z,11Z,14Z)/16:0); CL(16:1(9Z)/20:4(5Z,8Z,11Z,14Z)/20:4(5Z,8Z,11Z,14Z)/16:0); Coenzyme A; Cytidine monophosphate; Cytidine triphosphate; Dihydroxyacetone phosphate; Glycerol 3-phosphate; Hydrogen Ion; LPA(16:1(9Z)/0:0); NAD; NADH; PA(16:1(9Z)/20:4(5Z,8Z,11Z,14Z)); PG(16:1(9Z)/20:4(5Z,8Z,11Z,14Z)); PGP(16:1(9Z)/20:4(5Z,8Z,11Z,14Z)); Palmitoleyl-CoA; Phosphate; Pyrophosphate; Water